One subsystem of BT (cumbof/muODE), a genome-scale metabolic model of an organism or community that the file does not name: 12 reactions and 4 genes.

1. methionine aminotransferase, EC 2.6.1.1, 2.6.1.57, 2.6.1.5, 2.6.1.27
   L-Tyrosine + 4-methylthio 2-oxobutyrate <=> L-Methionine + p-hydroxyphenylpyruvate  (cytosol)
   Genes: CP092641_1_1259 or CP092641_1_1607 or CP092641_1_274 or CP092641_1_3452

2. 2-keto-4-methylthiobutyrate transamination, EC 2.6.1.1, 2.6.1.57, 2.6.1.27
   L-Glutamate + 4-methylthio 2-oxobutyrate <=> 2-Oxoglutarate + L-Methionine  (cytosol)
   Genes: CP092641_1_1259 or CP092641_1_1607 or CP092641_1_274 or CP092641_1_3452

3. L-Aspartate:2-oxoglutarate aminotransferase, EC 2.6.1.1, 2.6.1.57, 2.6.1.27
   2-Oxoglutarate + L-Aspartate <=> L-Glutamate + Oxaloacetate  (cytosol)
   Genes: CP092641_1_1259 or CP092641_1_1607 or CP092641_1_274 or CP092641_1_3452

4. L-Tryptophan:2-oxoglutarate aminotransferase, EC 2.6.1.1, 2.6.1.57, 2.6.1.27
   2-Oxoglutarate + L-Tryptophan <=> L-Glutamate + Indolepyruvate  (cytosol)
   Genes: CP092641_1_1259 or CP092641_1_1607 or CP092641_1_274 or CP092641_1_3452

5. L-Phenylalanine:2-oxoglutarate aminotransferase, EC 2.6.1.1, 2.6.1.57, 2.6.1.27
   2-Oxoglutarate + L-Phenylalanine <=> L-Glutamate + Phenylpyruvate  (cytosol)
   Genes: CP092641_1_1259 or CP092641_1_1607 or CP092641_1_274 or CP092641_1_3452

6. L-Tyrosine:2-oxoglutarate aminotransferase, EC 2.6.1.1, 2.6.1.57, 2.6.1.27
   2-Oxoglutarate + L-Tyrosine <=> L-Glutamate + p-hydroxyphenylpyruvate  (cytosol)
   Genes: CP092641_1_1259 or CP092641_1_1607 or CP092641_1_274 or CP092641_1_3452

7. L-Cysteine:2-oxoglutarate aminotransferase, EC 2.6.1.1, 2.6.1.57, 2.6.1.27
   2-Oxoglutarate + L-Cysteine <=> L-Glutamate + Mercaptopyruvate  (cytosol)
   Genes: CP092641_1_1259 or CP092641_1_1607 or CP092641_1_274 or CP092641_1_3452

8. L-Cysteate:2-oxoglutarate aminotransferase, EC 2.6.1.1, 2.6.1.57, 2.6.1.27
   2-Oxoglutarate + L-Cysteate <=> L-Glutamate + 3-Sulfopyruvate  (cytosol)
   Genes: CP092641_1_1259 or CP092641_1_1607 or CP092641_1_274 or CP092641_1_3452

9. 3-Sulfino-L-alanine:2-oxoglutarate aminotransferase, EC 2.6.1.1, 2.6.1.57, 2.6.1.27
   2-Oxoglutarate + 3-Sulfinoalanine <=> L-Glutamate + 3-Sulfinopyruvate  (cytosol)
   Genes: CP092641_1_1259 or CP092641_1_1607 or CP092641_1_274 or CP092641_1_3452

10. 5-Hydroxy-L-tryptophan:2-oxoglutarate aminotransferase, EC 2.6.1.1, 2.6.1.57, 2.6.1.27
   2-Oxoglutarate + 5-Hydroxy-L-tryptophan <=> L-Glutamate + 5-Hydroxyindolepyruvate  (cytosol)
   Genes: CP092641_1_1259 or CP092641_1_1607 or CP092641_1_274 or CP092641_1_3452

11. L-erythro-4-Hydroxyglutamate:2-oxoglutarate aminotransferase, EC 2.6.1.1, 2.6.1.57, 2.6.1.27
   2-Oxoglutarate + (2S,4R)-2-amino-4-hydroxypentanedioate <=> L-Glutamate + (2R)-2-hydroxy-4-oxopentanedioate  (cytosol)
   Genes: CP092641_1_1259 or CP092641_1_1607 or CP092641_1_274 or CP092641_1_3452

12. L-arogenate:2-oxoglutarate aminotransferase, EC 2.6.1.1, 2.6.1.57, 2.6.1.27
   Oxaloacetate + Pretyrosine <=> L-Aspartate + Prephenate  (cytosol)
   Genes: CP092641_1_1259 or CP092641_1_1607 or CP092641_1_274 or CP092641_1_3452

Genes: CP092641_1_1259, CP092641_1_1607, CP092641_1_274, CP092641_1_3452

Subsystem: 4-hydroxyphenylpyruvate biosynthesis